Biosynthesis of ansamycins in Xylella fastidiosa (strain M12)
Subsystem of Path2Models BMID000000141229, a genome-scale metabolic model of Xylella fastidiosa (strain M12). It holds 1 reaction and 1 gene.
The model assigns no subsystems; reactions are grouped by the KEGG pathway of their KEGG reaction, so a group may be only a fragment of its pathway. Arrows are two-way because the pipeline did not curate directions.

- sedoheptulose 7-phosphate(2-) + 1-deoxy-1-imino-D-erythrose 4-phosphate ⇌ 3-amino-3-deoxy-D-fructose 6-phosphate + D-ribose 5-phosphate in the intracellular. sedoheptulose-7-phosphate:D-glyceraldehyde-3-phosphate glycolaldehydetransferase (EC 2.2.1.-, 2.2.1.1), encoded by Xfasm12_1034.